Gut microbiome atlas model msp_1432: Reactions with no subsystem (part 1 of 2)
Organism: Citrobacter koseri (metagenomic species pangenome msp_1432)
212 reactions.

- Phosphate + PPi -> H2O + Triphosphate in the cytosol. Triphosphate phosphohydrolase (EC 3.6.1.25, 3.6.1.1), no gene assigned.
- AMP + H+ + Triphosphate <-> ADP + PPi in the cytosol. adenylate kinase (Inorganic triphosphate) (EC 2.7.4.3), no gene assigned.
- H2O + Adenosine 3-5-bisphosphate -> Phosphate + AMP + H+ in the cytosol. Adenosine 3',5'-bisphosphate 3'(2')-phosphohydrolase (EC 3.1.3.7), no gene assigned.
- D-glucose-6-phosphate <-> D-fructose-6-phosphate in the cytosol. D-Glucose-6-phosphate ketol-isomerase (EC 5.3.1.9), no gene assigned.
- PPi + D-fructose-6-phosphate -> Phosphate + H+ + D-fructose-1,6-bisphosphate in the cytosol. Pyrophosphate:D-fructose-6-phosphate 1-phosphotransferase (EC 2.7.1.90), no gene assigned.
- CTP + D-fructose-6-phosphate -> CDP + D-fructose-1,6-bisphosphate in the cytosol. CTP:D-fructose-6-phosphate 1-phosphotransferase (EC 2.7.1.11), no gene assigned.
- Phosphoenolpyruvate + CDP -> Pyruvate + CTP in the cytosol. CTP:pyruvate O2-phosphotransferase (EC 2.7.1.40), no gene assigned.
- CoA + Pyruvate + Oxidizedferredoxin -> CO2 + Acetyl-CoA + H+ + Reducedferredoxin in the cytosol. rxn05938 (EC 1.2.7.1), no gene assigned.
- Acetyl-CoA + Carboxybiotin-carboxyl-carrier protein -> Malonyl-CoA + Holo-[carboxylase] in the cytosol. Acetyl-CoA:carbon-dioxide ligase (ADP-forming) (EC 6.4.1.2), no gene assigned.
- 54.613 H2O + 59.98 ATP + 0.001787 NAD + 4.5e-05 NADH + 0.000335 NADPH + 0.000112 NADP + 0.000168 CoA + 0.01128 NH3 + 0.000223 FAD + 0.000223 Pyridoxal phosphate + 0.000223 S-Adenosyl-L-methionine + 0.000279 Acetyl-CoA + 0.2557 L-Glutamate + 0.000223 Heme + 0.003008 Mn2+ + 0.5953 Glycine + 0.003008 Zn2+ + 0.4991 L-Alanine + 0.2091 GTP + 0.3334 L-Lysine + 0.2342 L-Aspartate + 0.000223 GSH + 0.00376 Sulfate + 0.2874 L-Arginine + 0.1298 CTP + 0.2557 L-Glutamine + 0.2097 L-Serine + 0.000223 TPP + 0.003008 Cu2+ + 0.1493 L-Methionine + 0.1401 UTP + 0.004512 Ca2+ + 0.05523 L-Tryptophan + 0.18 L-Phenylalanine + 0.134 L-Tyrosine + 3.1e-05 Malonyl-CoA + 9.8e-05 Succinyl-CoA + 0.08899 L-Cysteine + 0.000223 Tetrahydrofolate + 0.004512 Cl- + 0.4378 L-Leucine + 0.02481 dATP + 0.03327 Putrescine + 0.0921 L-Histidine + 0.000223 5-10-Methylenetetrahydrofolate + 0.2148 L-Proline + 0.2342 L-Asparagine + 0.003008 Co2+ + 0.4119 L-Valine + 0.2465 L-Threonine + 0.000223 10-Formyltetrahydrofolate + 0.000223 Chorismate + 0.000223 Riboflavin + 0.02561 dGTP + 0.007519 Mg + 0.006744 Spermidine + 0.2823 L-Isoleucine + 0.000223 5-Methyltetrahydrofolate + 0.02561 dCTP + 0.02481 TTP + 0.000223 Siroheme + 5.5e-05 Bactoprenyl diphosphate + 0.006767 Fe2+ + 0.006767 fe3 + 0.001345 two linked disacharide tripeptide murein units (uncrosslinked, middle of chain) + 0.000605 two disacharide linked murein units, tripeptide crosslinked tetrapeptide (A2pm->D-ala) (middle of chain) + 0.005381 two linked disacharide tetrapeptide murein units (uncrosslinked, middle of chain) + 0.005448 two disacharide linked murein units, tetrapeptide corsslinked tetrapeptide (A2pm->D-ala) (middle of chain) + 0.000673 three disacharide linked murein units (tetrapeptide crosslinked tetrapeptide (A2pm->D-ala) & tetrapeptide corsslinked tetrapeptide (A2pm->D-ala)) (middle of chain) -> 59.81 ADP + 58.8062 Phosphate + 0.7498 PPi + 59.81 H+ + Biomass in the cytosol. Biomass_Bacteria, no gene assigned.
- ATP + H2CO3 + Holo-[carboxylase] <-> ADP + Phosphate + H+ + Carboxybiotin-carboxyl-carrier protein in the cytosol. biotin-carboxyl-carrier-protein:carbon-dioxide ligase (ADP-forming) (EC 6.3.4.14), no gene assigned.
- Acetyl-CoA + Histone-L-lysine -> CoA + Acetylhistone in the cytosol. Acetyl-CoA:histone acetyltransferase (EC 2.3.1.48), no gene assigned.
- CoA + 2-Oxobutyrate + Oxidizedferredoxin <-> CO2 + H+ + Propionyl-CoA + Reducedferredoxin in the cytosol. 2-oxobutanoate:ferredoxin 2-oxidoreductase (CoA-propionylating) (EC 1.2.7.1, 1.2.7.2), no gene assigned.
- CoA + Pyruvate + FMN + H+ -> CO2 + Acetyl-CoA + FMNH2 in the cytosol. PDH2 (EC 1.2.7.1), no gene assigned.
- 5-10-Methylenetetrahydrofolate + dUMP + FMNH2 <-> FMN + Tetrahydrofolate + dTMP in the cytosol. TMDSf (EC 2.1.1.45), no gene assigned.
- H2O + Pyruvate + Glyceraldehyde3-phosphate -> Phosphate + CO2 + 1-Deoxy-D-xylulose in the cytosol. Hypothetical enzyme, no gene assigned.
- L-Tyrosine + L-Cysteine + 1-Deoxy-D-xylulose -> H2O + CO2 + NH3 + Pyruvate + 2 H+ + 4-Methyl-5--2-hydroxyethyl-thiazole + 4-Hydroxy-benzylalcohol in the cytosol. thiazole synthesis from xylulose, no gene assigned.
- Pyruvate + dCTP <-> Phosphoenolpyruvate + dCDP in the cytosol. rxn90004 (EC 2.7.1.40), no gene assigned.
- UDP + Phosphoenolpyruvate -> Pyruvate + UTP in the cytosol. UTP:pyruvate O2-phosphotransferase (EC 2.7.1.40), no gene assigned.
- Pyruvate + TTP <-> Phosphoenolpyruvate + dTDP in the cytosol. rxn90005 (EC 2.7.1.40), no gene assigned.
- Phosphoenolpyruvate + IDP -> Pyruvate + ITP in the cytosol. ITP:pyruvate O2-phosphotransferase (EC 2.7.1.40), no gene assigned.
- ITP + D-fructose-6-phosphate -> IDP + D-fructose-1,6-bisphosphate in the cytosol. ITP:D-fructose-6-phosphate 1-phosphotransferase (EC 2.7.1.11), no gene assigned.
- AMP + ITP <-> ADP + IDP in the cytosol. adentylate kinase (ITP) (EC 2.7.4.3), no gene assigned.
- ITP + Sedoheptulose7-phosphate -> IDP + Sedoheptulose 1,7-bisphosphate in the cytosol. ITP:Sedoheptulose 7-phosphate 1-phosphotransferase (EC 2.7.1.11), no gene assigned.
- UTP + D-fructose-6-phosphate -> UDP + D-fructose-1,6-bisphosphate in the cytosol. UTP:D-fructose-6-phosphate 1-phosphotransferase (EC 2.7.1.11), no gene assigned.
- UTP + Sedoheptulose7-phosphate -> UDP + Sedoheptulose 1,7-bisphosphate in the cytosol. UTP:Sedoheptulose 7-phosphate 1-phosphotransferase (EC 2.7.1.11), no gene assigned.
- UTP + N-Acetyl-D-glucosamine1-phosphate <-> PPi + UDP-N-acetyl-D-galactosamine in the cytosol. UDP-N-acetylglucosamine diphosphorylase (EC 2.7.7.23), no gene assigned.
- NAD + 4-Hydroxy-benzylalcohol <-> NADH + H+ + p-Hydroxybenzaldehyde in the cytosol. 4-hydroxy-benzyl-alcohol dehydrogenase, no gene assigned.
- CTP + Sedoheptulose7-phosphate -> CDP + Sedoheptulose 1,7-bisphosphate in the cytosol. CTP:Sedoheptulose 7-phosphate 1-phosphotransferase (EC 2.7.1.11), no gene assigned.
- CTP + 1,2-didodecanoyl-sn-glycerol 3-phosphate <-> PPi + CDP-1,2-didodecanoylglycerol in the cytosol. CDP-diacylglycerol synthetase (n-C12:0) (EC 2.7.7.41), no gene assigned.
- CTP + 1,2-ditetradecanoyl-sn-glycerol 3-phosphate <-> PPi + CDP-1,2-ditetradecanoylglycerol in the cytosol. CDP-diacylglycerol synthetase (n-C14:0) (EC 2.7.7.41), no gene assigned.
- CTP + 1,2-ditetradec-7-enoyl-sn-glycerol 3-phosphate <-> PPi + CDP-1,2-ditetradec-7-enoylglycerol in the cytosol. CDP-diacylglycerol synthetase (n-C14:1) (EC 2.7.7.41), no gene assigned.
- CTP + 1,2-dihexadecanoyl-sn-glycerol 3-phosphate <-> PPi + CDP-1,2-dihexadecanoylglycerol in the cytosol. CDP-diacylglycerol synthetase (n-C16:0) (EC 2.7.7.41), no gene assigned.
- CTP + 1,2-dihexadec-9-enoyl-sn-glycerol 3-phosphate <-> PPi + CDP-1,2-dihexadec-9-enoylglycerol in the cytosol. CDP-diacylglycerol synthetase (n-C16:1) (EC 2.7.7.41), no gene assigned.
- CTP + 1,2-dioctadecanoyl-sn-glycerol 3-phosphate <-> PPi + CDP-1,2-dioctadecanoylglycerol in the cytosol. CDP-diacylglycerol synthetase (n-C18:0) (EC 2.7.7.41), no gene assigned.
- CTP + 1,2-dioctadec-11-enoyl-sn-glycerol 3-phosphate <-> PPi + CDP-1,2-dioctadec-11-enoylglycerol in the cytosol. CDP-diacylglycerol synthetase (n-C18:1) (EC 2.7.7.41), no gene assigned.
- CTP + flavodoxin (reduced) <-> H2O + dCTP + flavodoxin (oxidized) in the cytosol. ribonucleoside-triphosphate reductase (CTP) (flavodoxin), no gene assigned.
- NADPH + H+ + flavodoxin (oxidized) <-> NADP + flavodoxin (reduced) in the cytosol. flavodoxin reductase (NADPH) (EC 1.18.1.2), no gene assigned.
- ATP + flavodoxin (reduced) <-> H2O + dATP + flavodoxin (oxidized) in the cytosol. ribonucleoside-triphosphate reductase (ATP) (flavodoxin), no gene assigned.
- H+ + dATP + 3-Phosphoglycerate <-> dADP + 1,3-Bisphospho-D-glycerate in the cytosol. rxn90003 (EC 2.7.2.3), no gene assigned.
- H+ + 3-Phosphoglycerate + dGTP <-> 1,3-Bisphospho-D-glycerate + dGDP in the cytosol. rxn90002 (EC 2.7.2.3), no gene assigned.
- CTP + Mevalonic acid -> CDP + 5-phosphomevalonate in the cytosol. mevalonate kinase (ctp) (EC 2.7.1.36), no gene assigned.
- CTP + L-Cysteine + 4-phosphopantothenate -> Phosphate + H+ + CDP + (R)-4'-Phosphopantothenoyl-L-cysteine in the cytosol. phosphopantothenate-cysteine ligase (EC 6.3.2.5), no gene assigned.
- CTP + 1,2-diisoheptadecanoyl-sn-glycerol 3-phosphate <-> PPi + CDP-1,2-diisoheptadecanoylglycerol in the cytosol. isoheptadecanoyl-phosphatidate cytidylyltransferase (EC 2.7.7.41), no gene assigned.
- CTP + 1,2-dianteisoheptadecanoyl-sn-glycerol 3-phosphate <-> PPi + CDP-1,2-dianteisoheptadecanoylglycerol in the cytosol. anteisoheptadecanoyl-phosphatidate cytidylyltransferase (EC 2.7.7.41), no gene assigned.
- CTP + 1,2-diisotetradecanoyl-sn-glycerol 3-phosphate <-> PPi + CDP-1,2-diisotetradecanoylglycerol in the cytosol. isotetradecanoyl-phosphatidate cytidylyltransferase (EC 2.7.7.41), no gene assigned.
- CTP + 1,2-diisopentadecanoyl-sn-glycerol 3-phosphate <-> PPi + CDP-1,2-diisopentadecanoylglycerol in the cytosol. isopentadecanoyl-phosphatidate cytidylyltransferase (EC 2.7.7.41), no gene assigned.
- CTP + 1,2-dianteisopentadecanoyl-sn-glycerol 3-phosphate <-> PPi + CDP-1,2-dianteisopentadecanoylglycerol in the cytosol. anteisopentadecanoyl-phosphatidate cytidylyltransferase (EC 2.7.7.41), no gene assigned.
- CTP + 1,2-diisohexadecanoyl-sn-glycerol 3-phosphate <-> PPi + CDP-1,2-diisohexadecanoylglycerol in the cytosol. isohexadecanoyl-phosphatidate cytidylyltransferase (EC 2.7.7.41), no gene assigned.
- D-mannose-6-phosphate <-> D-fructose-6-phosphate in the cytosol. D-Mannose-6-phosphate ketol-isomerase (EC 5.3.1.8), no gene assigned.
- H2O + S-Ribosylhomocysteine -> D-Ribose + Homocysteine in the cytosol. S-(5-deoxy-D-ribos-5-yl)-L-homocysteine homocysteine-lyase (EC 4.4.1.21), no gene assigned.
- Phosphate + N-D-Ribosylpyrimidine <-> Pyrimidine + Ribose 1-phosphate in the cytosol. Pyrimidine-nucleoside:orthophosphate alpha-D-ribosyltransferase (EC 2.4.2.2), no gene assigned.
- Phosphate + H+ + Nebularine <-> Purine + Ribose 1-phosphate in the cytosol. Purine nucleoside:orthophosphate ribosyltransferase (EC 2.4.2.1), no gene assigned.
- H2O + Oleate -> (R)-10-Hydroxystearate in the cytosol. (R)-10-Hydroxystearate 10-hydro-lyase (EC 4.2.1.53), no gene assigned.
- H2O + GA2 -> N-Acetyl-D-chondrosamine + LacCer in the cytosol. beta-D-Galactosyl-1,4-beta-D-glucosylceramide (EC 3.2.1.52), no gene assigned.
- H2O + N-Acetylmuramoyl-Ala <-> L-Alanine + N-Acetyl-D-muramoate in the cytosol. N-Acetylmuramoyl-Ala amidohydrolase (EC 3.5.1.28), no gene assigned.
- H2O + N-Acetylmuramoyl-Ala <-> L-Alanine + N-Acetylmuramate in the cytosol. N-Acetylmuramoyl-Ala amidohydrolase (EC 3.5.1.28), no gene assigned.
- H2O + Globoside -> N-Acetyl-D-chondrosamine + Trihexosylceramide in the cytosol. Trihexosylceramide N-acetylhexosaminohydrolase (EC 3.2.1.52), no gene assigned.
- 3-Phospho-D-erythronate <-> H2O + Phosphoenol-4-deoxy-3-tetrulosonate in the cytosol. 3-Phospho-D-erythronate hydro-lyase (EC 4.2.1.11), no gene assigned.
- H2O + Glycodeoxycholate <-> Glycine + Deoxycholate in the cytosol. Glycodeoxycholate amidohydrolase (EC 3.5.1.24), no gene assigned.
- H2O + Taurodeoxycholate <-> Taurine + Deoxycholate in the cytosol. Taurodeoxycholate amidohydrolase (EC 3.5.1.24), no gene assigned.
- H2O + ATP + Selenomethionine <-> Phosphate + PPi + Se-Adenosylselenomethionine in the cytosol. ATP:L-methione S-adenosyltransferase (EC 2.5.1.6), no gene assigned.
- NAD + 5beta-Cholestane-3alpha,7alpha,26-triol <-> NADH + H+ + 3alpha,7alpha-Dihydroxy-5beta-cholestan-26-al in the cytosol. rxn03282 (EC 1.1.1.1), no gene assigned.
- H2O + Selenocystathionine <-> NH3 + 2-Oxobutyrate + Selenocysteine in the cytosol. Selenocystathionine Lysteine-lyase (deaminating) (EC 4.4.1.1), no gene assigned.
- trans-3-Chloro-2-propene-1-ol -> 2 H+ + 3-Chloroallyl aldehyde in the cytosol. rxn03548 (EC 1.1.1.1), no gene assigned.
- cis-3-Chloro-2-propene-1-ol -> 2 H+ + 3-Chloroallyl aldehyde in the cytosol. rxn03549 (EC 1.1.1.1), no gene assigned.
- Isopentenyldiphosphate + all-trans-Hexaprenyl diphosphate -> PPi + all-trans-Heptaprenyl diphosphate in the cytosol. trans-hexaprenyltranstransferase (EC 2.5.1.30), no gene assigned.
- Isopentenyldiphosphate + all-trans-Heptaprenyl diphosphate -> PPi + Farnesylfarnesylgeraniol in the cytosol. rxn12008 (EC 2.5.1.-), no gene assigned.
- Isopentenyldiphosphate + Farnesylfarnesylgeraniol -> PPi + Solanesyl diphosphate in the cytosol. (E)-octaprenyl-diphosphate:isopentenyl-diphosphate (EC 2.5.1.11), no gene assigned.
- Isopentenyldiphosphate + Solanesyl diphosphate -> PPi + all trans Decaprenyl diphosphate in the cytosol. (E)-nonaprenyl-diphosphate:isopentenyl-diphosphatenonaprenyltranstransferase (EC 2.5.1.-), no gene assigned.
- Isopentenyldiphosphate + all trans Decaprenyl diphosphate -> PPi + Bactoprenyl diphosphate in the cytosol. di-trans,poly-cis-decaprenyl-diphosphate:isopentenyl-diphosphate (EC 2.5.1.31), no gene assigned.
- Undecaprenyl-diphospho-N-acetylmuramoyl--N-acetylglucosamine-L-ala-D-glu-meso-2-6-diaminopimeloyl-D-ala-D-ala + two linked disacharide pentapeptide murein units (uncrosslinked, middle of chain) <-> Bactoprenyl diphosphate + three linked disacharide pentapeptide murein units (uncrosslinked, middle of chain) in the cytosol. murein polymerizing transglycosylase 2 (three linked units), no gene assigned.
- three linked disacharide pentapeptide murein units (uncrosslinked, middle of chain) <-> 2 D-Alanine + three disacharide linked murein units (pentapeptide crosslinked tetrapeptide (A2pm->D-ala) tetrapeptide corsslinked tetrapeptide (A2pm->D-ala)) (middle of chain) in the cytosol. murein crosslinking transpeptidase 1A:(A2pm->D-ala) (periplasm), no gene assigned.
- H2O + two disacharide linked murein units, pentapeptide crosslinked tetrapeptide (A2pm->D-ala) (middle of chain) <-> D-Alanine + two disacharide linked murein units, tetrapeptide corsslinked tetrapeptide (A2pm->D-ala) (middle of chain) in the cytosol. murein D,D-carboxypeptidase (murein5px4p) (periplasm) (EC 3.4.16.4), no gene assigned.
- H2O + three disacharide linked murein units (pentapeptide crosslinked tetrapeptide (A2pm->D-ala) tetrapeptide corsslinked tetrapeptide (A2pm->D-ala)) (middle of chain) <-> D-Alanine + three disacharide linked murein units (tetrapeptide crosslinked tetrapeptide (A2pm->D-ala) & tetrapeptide corsslinked tetrapeptide (A2pm->D-ala)) (middle of chain) in the cytosol. murein D,D-carboxypeptidase (murein5px4px4p) (periplasm) (EC 3.4.16.4), no gene assigned.
- H2O + two linked disacharide pentapeptide murein units (uncrosslinked, middle of chain) <-> D-Alanine + two linked disacharide pentapeptide and tetrapeptide murein units (uncrosslinked, middle of chain) in the cytosol. murein D,D-carboxypeptidase (murein5p5p) (periplasm) (EC 3.4.16.4), no gene assigned.
- H2O + two linked disacharide pentapeptide and tetrapeptide murein units (uncrosslinked, middle of chain) <-> D-Alanine + two linked disacharide tetrapeptide murein units (uncrosslinked, middle of chain) in the cytosol. murein D,D-carboxypeptidase (murein5p4p) (periplasm) (EC 3.4.16.4), no gene assigned.
- H2O + two linked disacharide pentapeptide and tripeptide murein units (uncrosslinked, middle of chain) <-> D-Alanine + two linked disacharide tetrapeptide and tripeptide murein units (uncrosslinked, middle of chain) in the cytosol. murein D,D-carboxypeptidase (murein5p3p) (periplasm) (EC 3.4.16.4), no gene assigned.
- H2O + two linked disacharide tetrapeptide murein units (uncrosslinked, middle of chain) <-> D-Alanine + two linked disacharide tetrapeptide and tripeptide murein units (uncrosslinked, middle of chain) in the cytosol. murein L,D-carboxypeptidase (murein4p4p) (periplasm) (EC 3.4.17.13), no gene assigned.
- H2O + two linked disacharide tetrapeptide and tripeptide murein units (uncrosslinked, middle of chain) <-> D-Alanine + two linked disacharide tripeptide murein units (uncrosslinked, middle of chain) in the cytosol. murein L,D-carboxypeptidase (murein4p3p) (periplasm) (EC 3.4.17.13), no gene assigned.
- H2O + two disacharide linked murein units, pentapeptide crosslinked tetrapeptide (A2pm->D-ala) (middle of chain) <-> two linked disacharide pentapeptide and tetrapeptide murein units (uncrosslinked, middle of chain) in the cytosol. murein D,D-endopeptidase (murein5px4p) (periplasm), no gene assigned.
- TPP + D-Xylulose5-phosphate <-> Glyceraldehyde3-phosphate + 2-(1,2-Dihydroxyethyl)-TPP in the cytosol. D-xylulose-5-phosphate:thiamin diphosphate (EC 2.2.1.1, 2.2.1.3), no gene assigned.
- TPP + Sedoheptulose7-phosphate <-> ribose-5-phosphate + 2-(1,2-Dihydroxyethyl)-TPP in the cytosol. D-Sedoheptulose-7-phosphate:thiamin diphosphate (EC 2.2.1.1), no gene assigned.
- H2O + 5'-Ribonucleotide -> Phosphate + H+ + Ribonucleoside in the cytosol. 5'-ribonucleotide phosphohydrolase (EC 3.1.3.5), no gene assigned.
- ATP + CoA + H+ + fa1 -> PPi + AMP + fa1coa in the cytosol. FACOAL140(ISO) (EC 6.2.1.3), no gene assigned.
- Glycerol-3-phosphate + 0.1 Palmitoyl-CoA + 0.03 strcoa + 0.03 Myristoyl-CoA + 0.07 fa11coa + 0.17 fa12coa + 0.01 fa1coa + 0.2 fa3coa + 0.34 fa4coa + 0.05 fa6coa <-> CoA + 0.01 1ag3p_BS in the cytosol. G3POA_BS (EC 2.3.1.15), no gene assigned.
- Glycerol-3-phosphate + 0.1 Palmitoyl-CoA + 0.03 strcoa + 0.03 Myristoyl-CoA + 0.07 Iso-C17:0 CoA + 0.17 Anteiso-C17:0 CoA + 0.01 Iso-C14:0 CoA + 0.2 Iso-C15:0 CoA + 0.34 Anteiso-C15:0 CoA + 0.05 Iso-C16:0 CoA <-> CoA + 0.01 1ag3p_BS in the cytosol. glycerol-3-phosphate O-acyltransferase (EC 2.3.1.15), no gene assigned.
- Glycerol-3-phosphate + fa1coa -> CoA + 1-isotetradecanoyl-sn-glycerol 3-phosphate in the cytosol. isotetradecanoyl-glycerol-3-phosphate O-acyltransferase (EC 2.3.1.15), no gene assigned.
- fa1coa + 1-isotetradecanoyl-sn-glycerol 3-phosphate -> CoA + 1,2-diisotetradecanoyl-sn-glycerol 3-phosphate in the cytosol. isotetradecanoyl-1-acylglycerol-3-phosphate O-acyltransferase (EC 2.3.1.51), no gene assigned.
- ATP + CoA + H+ + fa4 -> PPi + AMP + fa4coa in the cytosol. FACOAL150(anteiso) (EC 6.2.1.3), no gene assigned.
- Glycerol-3-phosphate + fa4coa -> CoA + 1-anteisopentadecanoyl-sn-glycerol 3-phosphate in the cytosol. anteisopentadecanoyl-glycerol-3-phosphate O-acyltransferase (EC 2.3.1.15), no gene assigned.
- fa4coa + 1-anteisopentadecanoyl-sn-glycerol 3-phosphate -> CoA + 1,2-dianteisopentadecanoyl-sn-glycerol 3-phosphate in the cytosol. anteisopentadecanoyl-1-acylglycerol-3-phosphate O-acyltransferase (EC 2.3.1.51), no gene assigned.
- ATP + CoA + H+ + fa3 -> PPi + AMP + fa3coa in the cytosol. FACOAL150(ISO) (EC 6.2.1.3), no gene assigned.
- Glycerol-3-phosphate + fa3coa -> CoA + 1-isopentadecanoyl-sn-glycerol 3-phosphate in the cytosol. isopentadecanoyl-glycerol-3-phosphate O-acyltransferase (EC 2.3.1.15), no gene assigned.
- fa3coa + 1-isopentadecanoyl-sn-glycerol 3-phosphate -> CoA + 1,2-diisopentadecanoyl-sn-glycerol 3-phosphate in the cytosol. isopentadecanoyl-1-acylglycerol-3-phosphate O-acyltransferase (EC 2.3.1.51), no gene assigned.
- ATP + CoA + H+ + fa6 -> PPi + AMP + fa6coa in the cytosol. FACOAL160(ISO) (EC 6.2.1.3), no gene assigned.
- Glycerol-3-phosphate + fa6coa -> CoA + 1-isohexadecanoyl-sn-glycerol 3-phosphate in the cytosol. isohexadecanoyl-glycerol-3-phosphate O-acyltransferase (EC 2.3.1.15), no gene assigned.
- fa6coa + 1-isohexadecanoyl-sn-glycerol 3-phosphate -> CoA + 1,2-diisohexadecanoyl-sn-glycerol 3-phosphate in the cytosol. isohexadecanoyl-1-acylglycerol-3-phosphate O-acyltransferase (EC 2.3.1.51), no gene assigned.
- ATP + CoA + H+ + fa12 -> PPi + AMP + fa12coa in the cytosol. FACOAL170(anteiso) (EC 6.2.1.3), no gene assigned.
- Glycerol-3-phosphate + fa12coa -> CoA + 1-anteisoheptadecanoyl-sn-glycerol 3-phosphate in the cytosol. anteisoheptadecanoyl-glycerol-3-phosphate O-acyltransferase (EC 2.3.1.15), no gene assigned.
- fa12coa + 1-anteisoheptadecanoyl-sn-glycerol 3-phosphate -> CoA + 1,2-dianteisoheptadecanoyl-sn-glycerol 3-phosphate in the cytosol. anteisoheptadecanoyl-1-acylglycerol-3-phosphate O-acyltransferase (EC 2.3.1.51), no gene assigned.
- ATP + CoA + H+ + fa11 -> PPi + AMP + fa11coa in the cytosol. FACOAL170(ISO) (EC 6.2.1.3), no gene assigned.
- Glycerol-3-phosphate + fa11coa -> CoA + 1-isoheptadecanoyl-sn-glycerol 3-phosphate in the cytosol. isoheptadecanoyl-glycerol-3-phosphate O-acyltransferase (EC 2.3.1.15), no gene assigned.